KBase model GCF_000023845.1: Nicotinate and nicotinamide metabolism
Organism: Cryptobacterium curtum DSM 15641
10 reactions and 6 genes.
The model file names no subsystems; reactions are grouped by the subsystem or pathway that their identifiers have in BiGG, VMH, KEGG or MetaCyc, so a group may be only a fragment of its pathway.

1. N-Ribosylnicotinamide:orthophosphate ribosyltransferase (rxn01646_c0), EC 2.4.2.1
   Phosphate + N-Ribosylnicotinamide ⇌ H+ + Nicotinamide + Ribose 1-phosphate  (cytosol)
   Genes: CCUR_RS04395

2. Nicotinamide amidohydrolase (rxn00938_c0), EC 3.5.1.19, 3.5.1.4
   H2O + Nicotinamide → NH3 + Niacin  (cytosol)
   Genes: CCUR_RS04010

3. Nicotinate D-ribonucleoside:orthophosphate ribosyltransferase (rxn01647_c0), EC 2.4.2.1
   Phosphate + Nicotinate D-ribonucleoside ⇌ H+ + Niacin + Ribose 1-phosphate  (cytosol)
   Genes: CCUR_RS04395

4. Nicotinate D-ribonucleotide:diphosphate phosphoribosyltransferase (rxn01265_c0), EC 2.4.2.11
   PPi + Nicotinate ribonucleotide ⇌ PRPP + Niacin  (cytosol)
   Genes: CCUR_RS04545

5. Nicotinate-nucleotide:pyrophosphate phosphoribosyltransferase (carboxylating) (rxn02402_c0), EC 2.4.2.19
   H+ + PRPP + Quinolinate → CO2 + PPi + Nicotinate ribonucleotide  (cytosol)

6. ATP:nicotinamide-nucleotide adenylyltransferase (rxn02155_c0), EC 2.7.7.1, 2.7.7.18
   ATP + Nicotinate ribonucleotide ⇌ PPi + Deamido-NAD  (cytosol)
   Genes: CCUR_RS02965

7. deamido-NAD+:ammonia ligase (AMP-forming) (rxn00138_c0), EC 6.3.1.5, 6.3.5.1
   ATP + NH3 + Deamido-NAD → NAD + PPi + AMP + 2 H+  (cytosol)
   Genes: CCUR_RS05825

8. ATP:NAD+ 2'-phosphotransferase (rxn00077_c0), EC 2.7.1.23
   ATP + NAD ⇌ NADP + ADP + H+  (cytosol)
   Genes: CCUR_RS04745

9. L-aspartate:oxygen oxidoreductase (rxn00338_c0), EC 1.4.3.16
   O2 + L-Aspartate → H2O2 + H+ + Iminoaspartate  (cytosol)

10. glycerone phosphate:iminosuccinate alkyltransferase (cyclizing) (rxn02988_c0), EC 2.5.1.72
   Glycerone-phosphate + Iminoaspartate → 2 H2O + Phosphate + Quinolinate  (cytosol)